A KEGG organism pathway
Organism: Enterobacteriaceae bacterium bta3-1 (Prokaryotes > Bacteria > Enterobacteria > unclassified Enterobacteriaceae)
Derived from the reference map by orthology, which does not show that the pathway is active here.
Only part of this genome's gene assignments is listed here.

Reactions
D-Glucose 1-phosphate => dTDP-glucose. dTTP + D-Glucose 1-phosphate <=> Diphosphate + dTDP-glucose (R02328, EC 2.7.7.24). Catalysed by glucose-1-phosphate thymidylyltransferase: F652_1775.
dTDP-glucose => dTDP-4-oxo-6-deoxy-D-glucose. dTDP-glucose <=> dTDP-4-oxo-6-deoxy-D-glucose + H2O (R06513, EC 4.2.1.46). Catalysed by dTDP-glucose 4,6-dehydratase: F652_3556.

Name of this pathway: Acarbose and validamycin biosynthesis - Enterobacteriaceae bacterium bta3-1
KEGG pathway ebb00525
Class: Metabolism > Biosynthesis of other secondary metabolites
